ecModel_batch (SysBioChalmers/EnzymeConstrained_humanModels): Blood group biosynthesis
Organism: Homo sapiens
48 reactions and 12 genes.

reaction | equation | compartment | EC | gene rule | PMID
(No1) | LacCer pool [Golgi apparatus] + UDP-N-acetylglucosamine [Golgi apparatus] + 0.00029869 prot_Q9BYG0 [extracellular] => H+ [Golgi apparatus] + lc3Cer [Golgi apparatus] + UDP [Golgi apparatus] | several | - | B3GNT5 | -
(No1) | lc3Cer [Golgi apparatus] + UDP-galactose [Golgi apparatus] + 5.4616e-08 prot_Q9Y2C3 [extracellular] => H+ [Golgi apparatus] + lc4Cer [Golgi apparatus] + UDP [Golgi apparatus] | several | - | B3GALT5 | -
(arm) | GDP-L-fucose + lc4Cer => pmet_HMR_8262 | Golgi apparatus | - | FUT1 or FUT2 | -
(No1) | 2.6558e-08 prot_P19526 [extracellular] + pmet_HMR_8262 [Golgi apparatus] => GDP [Golgi apparatus] + H+ [Golgi apparatus] + type I H glycolipid [Golgi apparatus] | several | - | FUT1 | -
HMR_8263 | type I H glycolipid + UDP-N-acetyl-D-galactosamine => H+ + type I A glycolipid + UDP | Golgi apparatus | - | ABO | -
(No1) | GDP-L-fucose [Golgi apparatus] + type I A glycolipid [Golgi apparatus] + 3.4636e-05 prot_P21217 [extracellular] => fucacgalfucgalacglcgalgluside heparan sulfate [Golgi apparatus] + GDP [Golgi apparatus] + H+ [Golgi apparatus] | several | - | FUT3 | -
HMR_8267 | type I H glycolipid + UDP-galactose => H+ + type I B glycolipid + UDP | Golgi apparatus | 2.4.1.40 | ABO | -
(No1) | GDP-L-fucose [Golgi apparatus] + type I B glycolipid [Golgi apparatus] + 3.4636e-05 prot_P21217 [extracellular] => fucgalfucgalacglcgalgluside heparan sulfate [Golgi apparatus] + GDP [Golgi apparatus] + H+ [Golgi apparatus] | several | - | FUT3 | -
(No1) | GDP-L-fucose [Golgi apparatus] + type I H glycolipid [Golgi apparatus] + 3.4636e-05 prot_P21217 [extracellular] => GDP [Golgi apparatus] + glycolipid [Golgi apparatus] | several | - | FUT3 | -
Fucosyltransferase 3 (Galactoside 3 (4)-L-Fucosyltransferase, Lewis Blood Group Included) 1 (No1) | GDP-L-fucose [Golgi apparatus] + type I H glycolipid [Golgi apparatus] + 3.4636e-05 prot_P21217 [extracellular] => GDP [Golgi apparatus] + H+ [Golgi apparatus] + Leb Glycolipid [Golgi apparatus] | several | - | FUT3 | -
(No2) | 0.039683 prot_Q10981 [extracellular] + pmet_HMR_8262 [Golgi apparatus] => GDP [Golgi apparatus] + H+ [Golgi apparatus] + type I H glycolipid [Golgi apparatus] | several | - | FUT2 | -
(No1) | GDP-L-fucose [Golgi apparatus] + lc4Cer [Golgi apparatus] + 3.4636e-05 prot_P21217 [extracellular] => GDP [Golgi apparatus] + glycolipid [Golgi apparatus] + H+ [Golgi apparatus] | several | - | FUT3 | -
(arm) | CMP-N-acetylneuraminate + lc4Cer => pmet_HMR_8318 | Golgi apparatus | - | ST3GAL4 or ST3GAL3 | -
(No1) | 0.00047081 prot_Q11206 [extracellular] + pmet_HMR_8318 [Golgi apparatus] => acngalacglcgalgluside heparan sulfate [Golgi apparatus] + CMP [Golgi apparatus] | several | - | ST3GAL4 | -
(No1) | acngalacglcgalgluside heparan sulfate [Golgi apparatus] + GDP-L-fucose [Golgi apparatus] + 3.4636e-05 prot_P21217 [extracellular] => GDP [Golgi apparatus] + IV3Neu5Ac,III4Fuc-Lc4Cer [Golgi apparatus] | several | - | FUT3 | -
Fucosyltransferase 3 (Galactoside 3 (4)-L-Fucosyltransferase, Lewis Blood Group Included) 1 (No1) | acngalacglcgalgluside heparan sulfate [Golgi apparatus] + GDP-L-fucose [Golgi apparatus] + 3.4636e-05 prot_P21217 [extracellular] => GDP [Golgi apparatus] + H+ [Golgi apparatus] + IV3Neu5Ac,III4Fuc-Lc4Cer [Golgi apparatus] | several | - | FUT3 | -
(No2) | 8.6806e-06 prot_Q11203 [extracellular] + pmet_HMR_8318 [Golgi apparatus] => acngalacglcgalgluside heparan sulfate [Golgi apparatus] + CMP [Golgi apparatus] | several | - | ST3GAL3 | -
(No1) | lc3Cer [Golgi apparatus] + UDP-galactose [Golgi apparatus] + 0.0015694 prot_Q9Y2A9 [extracellular] => H+ [Golgi apparatus] + lactoneotetraosylceramide [Golgi apparatus] + UDP [Golgi apparatus] | several | - | B3GNT3 | -
(No1) | lactoneotetraosylceramide [Golgi apparatus] + UDP-N-acetylglucosamine [Golgi apparatus] + 0.0015694 prot_Q9NY97 [extracellular] => H+ [Golgi apparatus] + nLc5Cer [Golgi apparatus] + UDP [Golgi apparatus] | several | - | B3GNT2 | -
(No1) | nLc5Cer [Golgi apparatus] + UDP-galactose [Golgi apparatus] + 0.0015694 prot_Q9Y2A9 [extracellular] => nLc6Cer [cytosol] + UDP [Golgi apparatus] | several | - | B3GNT3 | -
UDP-GlcNac:Betagal Beta-1, 3-N-Acetylglucosaminyltransferase 3, Golgi Apparatus (No1) | nLc5Cer [Golgi apparatus] + UDP-galactose [Golgi apparatus] + 0.0015694 prot_Q9Y2A9 [extracellular] => H+ [Golgi apparatus] + nLc6Cer [Golgi apparatus] + UDP [Golgi apparatus] | several | - | B3GNT3 | -
(arm) | GDP-L-fucose + nLc6Cer => pmet_HMR_8291 | Golgi apparatus | - | FUT1 or FUT2 | -
(No1) | 2.6558e-08 prot_P19526 [extracellular] + pmet_HMR_8291 [Golgi apparatus] => GDP [Golgi apparatus] + H+ [Golgi apparatus] + VI2Fuc-nLc6 [Golgi apparatus] | several | - | FUT1 | -
HMR_8292 | UDP-N-acetyl-D-galactosamine + VI2Fuc-nLc6 => acgalfucgalacglcgal14acglcgalgluside heparan sulfate + UDP | Golgi apparatus | 2.4.1.40 | ABO | -
(No1) | acgalfucgalacglcgal14acglcgalgluside heparan sulfate [Golgi apparatus] + UDP-galactose [Golgi apparatus] + 0.0015694 prot_Q9Y2A9 [extracellular] => galacgalfucgalacglcgal14acglcgalgluside heparan sulfate [Golgi apparatus] + UDP [Golgi apparatus] | several | - | B3GNT3 | -
(arm) | galacgalfucgalacglcgal14acglcgalgluside heparan sulfate + GDP-L-fucose => pmet_HMR_8294 | Golgi apparatus | - | FUT1 or FUT2 | -
(No1) | 2.6558e-08 prot_P19526 [extracellular] + pmet_HMR_8294 [Golgi apparatus] => fucgalacgalfucgalacglcgal14acglcgalgluside heparan sulfate [Golgi apparatus] + GDP [Golgi apparatus] | several | - | FUT1 | -
(No2) | 0.039683 prot_Q10981 [extracellular] + pmet_HMR_8294 [Golgi apparatus] => fucgalacgalfucgalacglcgal14acglcgalgluside heparan sulfate [Golgi apparatus] + GDP [Golgi apparatus] | several | - | FUT2 | -
(No2) | 0.039683 prot_Q10981 [extracellular] + pmet_HMR_8291 [Golgi apparatus] => GDP [Golgi apparatus] + H+ [Golgi apparatus] + VI2Fuc-nLc6 [Golgi apparatus] | several | - | FUT2 | -
(arm) | 2 GDP-L-fucose + nLc6Cer => pmet_HMR_8301 | Golgi apparatus | - | FUT1 or FUT2 | -
(No1) | 2.6558e-08 prot_P19526 [extracellular] + pmet_HMR_8301 [Golgi apparatus] => fucfucgalacglcgalacglcgal14acglcgalgluside heparan sulfate [Golgi apparatus] + 2 GDP [Golgi apparatus] | several | - | FUT1 | -
(No2) | 0.079365 prot_Q10981 [extracellular] + pmet_HMR_8301 [Golgi apparatus] => fucfucgalacglcgalacglcgal14acglcgalgluside heparan sulfate [Golgi apparatus] + 2 GDP [Golgi apparatus] | several | - | FUT2 | -
(No1) | nLc6Cer [Golgi apparatus] + UDP-N-acetylglucosamine [Golgi apparatus] + 0.0015694 prot_Q9NY97 [extracellular] => H+ [Golgi apparatus] + nLc7Cer [Golgi apparatus] + UDP [Golgi apparatus] | several | - | B3GNT2 | -
(No1) | nLc7Cer [Golgi apparatus] + UDP-galactose [Golgi apparatus] + 0.0015694 prot_Q9Y2A9 [extracellular] => H+ [Golgi apparatus] + nLc8Cer [Golgi apparatus] + UDP [Golgi apparatus] | several | - | B3GNT3 | -
(No1) | nLc6Cer [Golgi apparatus] + UDP-N-acetylglucosamine [Golgi apparatus] + 0.003781 prot_Q8N0V5 [extracellular] => G00077 [Golgi apparatus] + H+ [Golgi apparatus] + UDP [Golgi apparatus] | several | - | GCNT2 | -
(No1) | G00077 [Golgi apparatus] + UDP-galactose [Golgi apparatus] + 0.0015694 prot_Q9Y2A9 [extracellular] => iso-nLc8Cer [cytosol] + UDP [Golgi apparatus] | several | - | B3GNT3 | -
UDP-GlcNac:Betagal Beta-1, 3-N-Acetylglucosaminyltransferase 3, Golgi Apparatus (No1) | G00077 [Golgi apparatus] + UDP-galactose [Golgi apparatus] + 0.0015694 prot_Q9Y2A9 [extracellular] => H+ [Golgi apparatus] + UDP [Golgi apparatus] + I-Antigen [Golgi apparatus] | several | - | B3GNT3 | -
Galactoside 2-Alpha-L-Fucosyltransferase 1 (No1) | 2 GDP-L-fucose [Golgi apparatus] + I-Antigen [Golgi apparatus] + 2.6558e-08 prot_P19526 [extracellular] => fucfucgalacglcgalacglcgal14acglcgalgluside heparan sulfate [Golgi apparatus] + 2 GDP [Golgi apparatus] + 2 H+ [Golgi apparatus] | several | - | FUT1 | -
(No1) | CMP-N-acetylneuraminate [Golgi apparatus] + nLc6Cer [Golgi apparatus] + 0.00047081 prot_Q9Y274 [extracellular] => CMP [Golgi apparatus] + H+ [Golgi apparatus] + VI3NeuAc-nLc6Cer [Golgi apparatus] | several | - | ST3GAL6 | -
(arm) | GDP-L-fucose + lactoneotetraosylceramide => pmet_HMR_8280 | Golgi apparatus | - | FUT1 or FUT2 | -
(No1) | 2.6558e-08 prot_P19526 [extracellular] + pmet_HMR_8280 [Golgi apparatus] => GDP [Golgi apparatus] + H+ [Golgi apparatus] + type II H glycolipid [Golgi apparatus] | several | - | FUT1 | -
HMR_8284 | type II H glycolipid + UDP-N-acetyl-D-galactosamine => acgalfuc12gal14acglcgalgluside heparan sulfate + H+ + UDP | Golgi apparatus | 2.4.1.40 | ABO | -
(No1) | acgalfuc12gal14acglcgalgluside heparan sulfate [Golgi apparatus] + UDP-galactose [Golgi apparatus] + 0.0015694 prot_Q9Y2A9 [extracellular] => galacgalfuc12gal14acglcgalgluside heparan sulfate [Golgi apparatus] + UDP [Golgi apparatus] | several | - | B3GNT3 | -
(arm) | galacgalfuc12gal14acglcgalgluside heparan sulfate + GDP-L-fucose => pmet_HMR_8286 | Golgi apparatus | - | FUT1 or FUT2 | -
(No1) | 2.6558e-08 prot_P19526 [extracellular] + pmet_HMR_8286 [Golgi apparatus] => GDP [Golgi apparatus] + type III H glycolipid [Golgi apparatus] | several | - | FUT1 | -
(No2) | 0.039683 prot_Q10981 [extracellular] + pmet_HMR_8286 [Golgi apparatus] => GDP [Golgi apparatus] + type III H glycolipid [Golgi apparatus] | several | - | FUT2 | -
(No2) | 0.039683 prot_Q10981 [extracellular] + pmet_HMR_8280 [Golgi apparatus] => GDP [Golgi apparatus] + H+ [Golgi apparatus] + type II H glycolipid [Golgi apparatus] | several | - | FUT2 | -
(No1) | CMP-N-acetylneuraminate [Golgi apparatus] + lactoneotetraosylceramide [Golgi apparatus] + 0.00047081 prot_Q9Y274 [extracellular] => CMP [Golgi apparatus] + H+ [Golgi apparatus] + sialyl-3-paragloboside [Golgi apparatus] | several | - | ST3GAL6 | -